Sulfur metabolism in Salmonella dublin (strain CT_02021853)
Subsystem of Path2Models BMID000000140723, a genome-scale metabolic model of Salmonella dublin (strain CT_02021853). It holds 14 reactions and 25 genes.
The model assigns no subsystems; reactions are grouped by the KEGG pathway of their KEGG reaction, so a group may be only a fragment of its pathway. Arrows are two-way because the pipeline did not curate directions.

- acetate + L-cysteine zwitterion ⇌ O-acetyl-L-serine zwitterion + hydrogen sulfide in the intracellular. O3-acetyl-L-serine:hydrogen-sulfide 2-amino-2-carboxyethyltransferase (EC 2.5.1.47, 2.5.1.49, 2.5.1.65, 4.2.99.8), encoded by SeD_A0501 or SeD_A2795 or SeD_A2806 or MetaCyc_GH9O_512_MONOMER or MetaCyc_GH9O_524_MONOMER.
- CoA + O-acetyl-L-serine zwitterion ⇌ acetyl-CoA(4-) + L-serine in the intracellular. acetyl-CoA:L-serine O-acetyltransferase (EC 2.3.1.30), encoded by SeD_A4085 or MetaCyc_GH9O_4585_MONOMER.
- O-succinyl-L-homoserinate(1-) + hydrogen sulfide ⇌ homocysteine zwitterion + succinate(2-) in the intracellular. O4-succinyl-L-homoserine:hydrogen sulfide S-(3-amino-3-carboxypropyl)transferase (EC 2.5.1.-, 2.5.1.48, 4.2.99.9), encoded by SeD_A4501.
- 3 H2O + 3 NADP(+) + hydrogen sulfide ⇌ 3 H(+) + 3 NADPH + HSO(3)(-) in the intracellular. hydrogen-sulfide:NADP+ oxidoreductase (EC 1.8.1.2, 1.8.2.2), encoded by SeD_A3259 or SeD_A3260 or MetaCyc_GH9O_3647_MONOMER or MetaCyc_GH9O_3648_MONOMER.
- H(+) + thioredoxin disulfide + adenosine 3',5'-bisphosphate + HSO(3)(-) ⇌ thioredoxin + 3'-phosphoadenosine-5'-phosphosulfate in the intracellular. adenosine 3',5'-bisphosphate,sulfite:oxidized-thioredoxin oxidoreductase (3'-phosphoadenosine-5'-phosphosulfate -forming) (EC 1.8.4.8), encoded by SeD_A3258 or MetaCyc_GH9O_3646_MONOMER or MetaCyc_GH9O_3647_MONOMER or MetaCyc_GH9O_3648_MONOMER.
- H(+) + 3'-phosphoadenosine-5'-phosphosulfate + ADP ⇌ adenosine 5'-phosphosulfate + ATP in the intracellular. ATP:adenylylsulfate 3'-phosphotransferase (EC 2.7.1.25), encoded by SeD_A3243 or SeD_A4802 or MetaCyc_GH9O_3639_MONOMER.
- H(+) + ATP + sulfate ⇌ diphosphate(3-) + adenosine 5'-phosphosulfate in the intracellular. ATP:sulfate adenylyltransferase (EC 2.7.7.4), encoded by SeD_A3244 or SeD_A3245 or MetaCyc_GH9O_3640_MONOMER or MetaCyc_GH9O_3641_MONOMER.
- H2O + 3'-phosphoadenosine-5'-phosphosulfate ⇌ adenosine 5'-phosphosulfate + phosphate in the intracellular. 3'-Phospho-5'-adenylyl sulfate 3'-phosphohydrolase (EC 3.1.3.7), encoded by SeD_A4802 or SeD_A3243.
- H(+) + sulfate + ADP ⇌ adenosine 5'-phosphosulfate + phosphate in the intracellular. ADP:sulfate adenylyltransferase (EC 2.7.7.5), encoded by SeD_A3244 or SeD_A3245.
- H2O + adenosine 5'-phosphosulfate ⇌ 2 H(+) + AMP + sulfate in the intracellular. Adenylylsulfate sulfohydrolase (EC 3.6.2.1), encoded by SeD_A3244 or SeD_A3245.
- 8 H(+) + 3 reduced ferredoxin + HSO(3)(-) ⇌ 3 oxidized ferredoxin + 3 H2O + hydrogen sulfide in the intracellular. Hydrogen-sulfide:ferredoxin oxidoreductase (EC 1.8.7.1), encoded by SeD_A3259 or SeD_A3260 or MetaCyc_GH9O_3647_MONOMER or MetaCyc_GH9O_3648_MONOMER.
- 3 H2O + hydrogen sulfide + an oxidized electron acceptor ⇌ 6 H(+) + AH2 + HSO(3)(-) in the intracellular. hydrogen-sulfide:acceptor oxidoreductase (EC 1.8.99.1), encoded by SeD_A3259 or SeD_A3260 or MetaCyc_GH9O_380_MONOMER or MetaCyc_GH9O_3647_MONOMER or MetaCyc_GH9O_3648_MONOMER.
- H(+) + hydrogen cyanide + trioxidosulfanidosulfate(1-) ⇌ H(+) + isothiocyanic acid + HSO(3)(-) in the intracellular. thiosulfate:cyanide sulfurtranserase (EC 2.8.1.1), encoded by MetaCyc_GH9O_1569_MONOMER or MetaCyc_GH9O_4369_MONOMER.
- CoA + O-succinyl-L-homoserinate(1-) ⇌ L-homoserine zwitterion + succinyl-CoA(5-) in the intracellular. Succinyl-CoA:L-homoserine O-succinyltransferase (EC 2.3.1.46), encoded by SeD_A4591.

Genes: SeD_A3244, SeD_A3245, MetaCyc_GH9O_3640_MONOMER, MetaCyc_GH9O_3641_MONOMER, SeD_A3243, SeD_A4802, MetaCyc_GH9O_3639_MONOMER, SeD_A4501, SeD_A0501, SeD_A2795, SeD_A2806, MetaCyc_GH9O_512_MONOMER, MetaCyc_GH9O_524_MONOMER, SeD_A4085, MetaCyc_GH9O_4585_MONOMER, SeD_A4591, SeD_A3258, MetaCyc_GH9O_3646_MONOMER, MetaCyc_GH9O_3647_MONOMER, MetaCyc_GH9O_3648_MONOMER, SeD_A3259, SeD_A3260, MetaCyc_GH9O_380_MONOMER, MetaCyc_GH9O_1569_MONOMER, MetaCyc_GH9O_4369_MONOMER